Path2Models BMID000000142106: Carbon fixation pathways in prokaryotes
Organism: Lawsonia intracellularis N343
10 reactions and 17 genes.
The model assigns no subsystems; reactions are grouped by the KEGG pathway of their KEGG reaction, so a group may be only a fragment of its pathway. Arrows are two-way because the pipeline did not curate directions.

reaction | equation | compartment | EC | gene rule | PMID
MNXR3972_i: 2-oxoglutarate:ferredoxin oxidoreductase (decarboxylating) | 2 H(+) + CO(2) + 2 reduced ferredoxin + succinyl-CoA(5-) <=> CoA + 2 oxidized ferredoxin + 2-oxoglutarate | intracellular | 1.2.7.3 | LAW_RS04305 or LAW_RS04310 or LAW_RS04315 or LAW_RS04320 | -
MNXR56605_i: pyruvate:ferredoxin 2-oxidoreductase (CoA-acetylating) | H(+) + CO(2) + reduced ferredoxin + acetyl-CoA(4-) <=> CoA + oxidized ferredoxin + pyruvate | intracellular | 1.2.7.-, 1.2.7.1 | nifJ | -
MNXR4414_i: ATP:pyruvate,water phosphotransferase | H2O + pyruvate + ATP <=> 2 H(+) + AMP + phosphoenolpyruvate + phosphate | intracellular | 2.7.9.2 | LAW_RS00130 or pyk | -
MNXR2338_i: (S)-malate hydro-lyase (fumarate-forming) | H2O + fumarate(2-) <=> (S)-malate | intracellular | 4.2.1.2 | LAW_RS01630 or LAW_RS01635 | -
MNXR4502_i: acetyl-CoA:phosphate acetyltransferase | CoA + acetyl phosphate(2-) <=> acetyl-CoA(4-) + phosphate | intracellular | 2.3.1.8 | pta | -
MNXR358_i: Acetyl-CoA:carbon-dioxide ligase (ADP-forming) | H(+) + malonyl-CoA(5-) + ADP + phosphate <=> acetyl-CoA(4-) + ATP + bicarbonate | intracellular | 6.4.1.2 | LAW_RS02680 | -
MNXR390_i: ATP:acetate phosphotransferase | acetyl phosphate(2-) + ADP <=> acetate + ATP | intracellular | 2.7.2.1, 2.7.2.15 | LAW_RS01555 | -
MNXR3642_i: 5,10-methylenetetrahydrofolate:NADP+ oxidoreductase | (6R)-5,10-methylenetetrahydrofolate + NADP(+) <=> (6R)-5,10-methenyltetrahydrofolate + NADPH | intracellular | 1.5.1.5 | folD | -
MNXR3641_i: 5,10-Methenyltetrahydrofolate 5-hydrolase (decyclizing) | H2O + (6R)-5,10-methenyltetrahydrofolate <=> H(+) + 10-formyltetrahydrofolate(2-) | intracellular | 3.5.4.9, 6.3.4.3 | folD | -
MNXR2319_i: Formate:tetrahydrofolate ligase (ADP-forming) | ATP + formate + (6S)-5,6,7,8-tetrahydrofolate <=> 10-formyltetrahydrofolate(2-) + ADP + phosphate | intracellular | 3.5.4.9, 6.3.4.3 | LAW_RS04765 or purN or LAW_RS01115 or LAW_RS03185 | -